195.3313 (emmamglass/Bacterial_Pathogens_GENRE_Database): Reactions with no subsystem
Organism: Campylobacter coli
124 reactions and 121 genes.
Identifiers like mvc:MSVAZ_0027 are KEGG genes, often of other species, which seem to stand in for this genome's matching genes.

1. Starch Synthase (rxn31314_c), EC 2.4.1.21
   ADPglucose ⇌ ADP + Amylose  (cytosol)
   Genes: mvc:MSVAZ_0027 or twi:Thewi_0272 or tex:Teth514_0212

2. Dolichyl-Diphosphooligosaccharide:Protein-L-Asparagine Oligopolysaccharidotransferase (rxn06620_c), EC 2.4.1.119, 2.4.99.18
   Protein asparagine + Oligosaccharide-PP-Dol ⇌ Glycoprotein with the oligosaccharide chain attached by N-glycosyl linkage to protein L-asparagine + Dolichyl diphosphate  (cytosol)
   Genes: wsu:WS0043 or taa:NMY3_00408

3. 2-oxoglutarate synthase (rxn31312_c), EC 1.2.7.3
   Succinyl-CoA + CO2 + H+ + Reducedferredoxin ⇌ 2-Oxoglutarate + CoA + Oxidizedferredoxin  (cytosol)
   Genes: cjp:A911_02615 or ccq:N149_0524 or ccc:G157_05975 or ccq:N149_0525

4. Hydrogen-sulfide:ferredoxin oxidoreductase (rxn35488_c), EC 1.8.7.1
   7 H+ + Selenite + 6 Reducedferredoxin ⇌ 3 H2O + Selenide + 6 Oxidizedferredoxin  (cytosol)
   Genes: stq:Spith_1681

5. (FeFe)-hydrogenase (rxn35454_c), EC 1.12.7.2, 1.12.99.-
   2 H+ + 2 Reducedferredoxin ⇌ 2 Oxidizedferredoxin + H2  (cytosol)
   Genes: hala:Hrd1104_02775 or mfo:Metfor_0144 or atm:ANT_22050

6. rxn41598_c, EC 1.18.6.2
   12 Reduced-ferredoxins + 40 H2O + 40 ATP + N2 ⇌ 12 Oxidized-ferredoxins + 40 ADP + 40 Phosphate + 2 NH3 + 26 H+ + 3 H2  (cytosol)

7. SULFITE-REDUCTASE-(FERREDOXIN)-RXN (rxn31085_c)
   H2S + 6 Oxidized-ferredoxins ⇌ Sulfite + 6 Reduced-ferredoxins  (cytosol)

8. Hydrogen Sulfide Nadp Oxidoreductase (rxn31408_c)
   3 H2O + NADP + H2S ⇌ NADPH + 5 H+ + Sulfite  (cytosol)
   Genes: mdr:MDOR_23490

9. O3-Acetyl-L-serine acetate-lyase (adding hydrogen sulfide) (rxn33241_c), EC 2.5.1.47, 2.5.1.49
   H2S2O3 + O-Acetyl-L-serine + trdrd ⇌ Acetate + H+ + Sulfite + L-Cysteine + trdox  (cytosol)
   Genes: ccof:VC76_08605 or ccq:N149_0886

10. Amp,Sulfite:Acceptor Oxidoreductase (Adenosine-5'-Phosphosulfate-Forming) (rxn05903_c), EC 1.8.99.2
   AMP + Sulfite + A ⇌ APS + AH2  (cytosol)
   Genes: amt:Amet_3494

11. tRNA uridine 5-carboxymethylaminomethyl modification (rxn14208_c)
   5-Formyltetrahydrofolate + tRNA containing s2U + Glycine + AH2 ⇌ tRNA containing cnm5s2U + H2O + Tetrahydrofolate + A  (cytosol)
   Genes: dte:Dester_0727 or ccc:G157_02990 or pmeg:FNZ07_33480 or ccc:G157_04545 or ten:LPB136_04275 or hpyi:K750_01195 or csr:Cspa_c58370

12. tRNA containing 5-carboxymethylaminomethyl-2-thiouridine:oxygenoxidoreductase (rxn13976_c), EC 1.5.3.-
   tRNA containing cnm5s2U + H2O + O2 ⇌ tRNA containing 5-aminomethyl-2-thiouridine + H2O2 + Glyoxalate  (cytosol)
   Genes: ccq:N149_0564

13. S-adenosyl-L-methionine:tRNA 5-methylaminomethyl-2-thiouridinemethyltransferase (rxn14216_c), EC 2.1.1.61
   tRNA containing 5-aminomethyl-2-thiouridine + S-Adenosyl-L-methionine ⇌ tRNA containing 5-methylaminomethyl-2-thiouridylate + S-Adenosyl-homocysteine + H+  (cytosol)
   Genes: ccq:N149_0564

14. S-Adenosyl-L-methionine:tRNA (guanine-N1-)-methyltransferase (rxn11548_c)
   tRNA guanine + S-Adenosyl-L-methionine ⇌ tRNA containing N1-methylguanine + S-Adenosyl-homocysteine + H+  (cytosol)
   Genes: ccq:N149_0667

15. S-adenosyl-L-methionine:rRNA (guanine-N2-)-methyltransferase (rxn07214_c), EC 2.1.1.171, 2.1.1.172, 2.1.1.173
   rRNA + S-Adenosyl-L-methionine ⇌ rRNA containing N2-methylguanine + S-Adenosyl-homocysteine  (cytosol)
   Genes: haa:A5892_07370 or stv:V470_03725 or mok:Metok_0858 or ccoi:YSU_01615 or dsf:UWK_00711 or fnu:FN0907

16. Protein biosynthesis (protein_rxn)
   0.5 L-Alanine + 0.25 L-Arginine + 0.5 L-Asparagine + 0.5 L-Aspartate + 0.05 L-Cysteine + 0.25 L-Glutamine + 0.5 L-Glutamate + 0.5 Glycine + 0.05 L-Histidine + 0.5 L-Isoleucine + 0.5 L-Leucine + 0.5 L-Lysine + 0.25 L-Methionine + 0.5 L-Phenylalanine + 0.25 L-Proline + 0.5 L-Serine + 0.5 L-Threonine + 0.05 L-Tryptophan + 0.25 L-Tyrosine + 0.5 L-Valine + H2O + 20 ATP → Protein biosynthesis + 20 ADP + 20 Phosphate  (cytosol)

17. Biomass Reaction (biomass_GmNeg)
   0.4 Protein biosynthesis + 0.15 RNA transcription + 0.05 DNA replication + 0.05 Lipid + 0.2 Cofactor Pool + 20 H2O + 20 ATP → Biomass + 20 ADP + 20 Phosphate  (cytosol)

18. Protein synthesis (B. subtilis) (rxn05296_c)
   0.4928 L-Glutamate + 0.7723 Glycine + 0.5051 L-Alanine + 0.6114 L-Lysine + 0.2801 L-Aspartate + 0.3653 L-Arginine + 0.4928 L-Glutamine + 0.4091 L-Serine + 0.2145 L-Methionine + 0.1028 L-Tryptophan + 0.3329 L-Phenylalanine + 0.2097 L-Tyrosine + 0.1073 L-Cysteine + 0.6555 L-Leucine + 0.1546 L-Histidine + 0.3041 L-Proline + 0.2801 L-Asparagine + 0.5807 L-Valine + 0.3526 L-Threonine + 0.5107 L-Isoleucine ⇌ Protein  (cytosol)

19. L-Leucyl-tRNA:protein leucyltransferase (rxn06491_c), EC 2.3.2.6
   Protein + L-Leucyl-tRNA ⇌ L-Leucyl-protein + tRNA  (cytosol)
   Genes: ccc:G157_03375

20. Protein Synthesis C (rxn31601_c)
   1.527 L-Glutamate + 0.044 Glycine + 1.153 L-Alanine + 5.7e-05 L-Lysine + 0.414 L-Aspartate + 0.096 L-Arginine + 0.612 L-Serine + 0.123 L-Methionine + 0.004 L-Tryptophan + 0.313 L-Phenylalanine + 0.244 L-Tyrosine + 1.509 L-Leucine + 0.091 L-Histidine + 0.762 L-Proline + 0.249 L-Valine + 0.175 L-Threonine + 0.464 L-Isoleucine + 0.031 L-Cystine ⇌ Protein  (cytosol)

21. rxn05787 (rxn05787_c)
   Protein ⇌ L-Glutamyl-tRNA-Glu  (cytosol)

22. Glutamyl-tRNA synthetase, mitochondrial (rxn13032_c)
   ATP + L-Glutamate ⇌ PPi + AMP + L-Glutamyl-tRNA-Glu  (cytosol)

23. protein synthesis reaction (rxn12192_c)
   4.2 ATP + 0.05 L-Lysyl-tRNA + 0.13 L-Alanyl-tRNA + 0.07 L-Leucyl-tRNA + 0.03 L-Arginyl-tRNA + 0.04 Gln-tRNA(Gln) + 0.2 Glycyl-tRNA(Gly) + 0.02 L-Methionyl-tRNA + 0.04 L-Seryl-tRNA(Ser) + 0.08 L-Valyl-tRNA(Val) + 0.04 L-Prolyl-tRNA(Pro) + 0.02 L-Tyrosyl-tRNA(Tyr) + 0.04 L-Aspartyl-tRNA(Asp) + 0.04 L-Glutamyl-tRNA-Glu + 0.01 L-Histidyl-tRNA(His) + 0.05 L-Threonyl-tRNA(Thr) + 0.02 L-Cysteinyl-tRNA(Cys) + 0.05 L-Isoleucyl-tRNA(Ile) + 0.04 Asn-tRNA(Asn) + 0.02 L-Phenylalanyl-tRNA(Phe) + 0.01 L-Tryptophanyl-tRNA(Trp) ⇌ 0.04 tRNA(Gln) + 4.2 ADP + 4.2 Phosphate + 0.0988 Protein + 0.02 tRNA(Tyr) + 0.13 tRNA(Ala) + 0.03 tRNA(Arg) + 0.04 tRNA(Asn) + 0.04 tRNA(Asp) + 0.02 tRNA(Cys) + 0.04 tRNA-Glu + 0.2 tRNA(Gly) + 0.01 tRNA(His) + 0.05 tRNA(Ile) + 0.07 tRNA(Leu) + 0.05 tRNA(Lys) + 0.02 tRNA(Met) + 0.02 tRNA(Phe) + 0.04 tRNA(Pro) + 0.04 tRNA(Ser) + 0.05 tRNA(Thr) + 0.01 tRNA(Trp) + 0.08 tRNA(Val)  (cytosol)

24. L Glutamate Trna Glu Ligase Amp Forming (rxn31475_c)
   33 ATP + 26 L-Glutamate + 12 tRNA-Glu ⇌ 22 PPi + 43 AMP + 39 H+ + 6 L-Glutamyl-tRNA-Glu  (cytosol)

25. biotin-synthase--ala-L-producing (rxn13428_c)
   2 S-Adenosyl-L-methionine + L-Cysteine + Dethiobiotin → L-Alanine + 2 L-Methionine + BIOT + 2 Deoxyadenosine  (cytosol)

26. N-Acetylmuramoyl-Ala amidohydrolase (rxn02875_c), EC 3.5.1.28
   N-Acetylmuramoyl-Ala + H2O ⇌ N-Acetyl-D-muramoate + L-Alanine  (cytosol)
   Genes: hals:D7D81_12815 or cth:Cthe_0605 or ccq:N149_0563

27. Amioacid Synthesis C (rxn31586_c)
   0.378 L-Glutamate + 0.74 Glycine + 0.624 L-Alanine + 0.38 L-Lysine + 0.417 L-Aspartate + 0.319 L-Arginine + 0.529 L-Serine + 0.372 L-Methionine + 0.272 L-Tryptophan + 0.336 L-Phenylalanine + 0.307 L-Tyrosine + 0.423 L-Leucine + 0.358 L-Histidine + 0.483 L-Proline + 0.474 L-Valine + 0.467 L-Threonine + 0.423 L-Isoleucine + 0.231 L-Cystine ⇌ Amino acid  (cytosol)

28. amino-acid,NADPH:oxygen oxidoreductase (N-hydroxylating,decarboxylating) (rxn14155_c), EC 1.14.13.-
   2 NADPH + 2 O2 + 2 H+ + Amino acid ⇌ 3 H2O + 2 NADP + CO2 + Aldoxime  (cytosol)

29. Acetaldehyde oxime hydro-lyase (rxn02030_c), EC 4.99.1.5
   Aldoxime ⇌ R-CN + H2O  (cytosol)
   Genes: noh:G5V57_16060

30. Cofactor Pool (cofactor_rxn)
   0.005 Folate + 0.005 Mn2+ + 0.005 Na+ + 0.005 Ca2+ + 0.005 K+ + 0.005 Cl- + 0.005 BIOT + 0.005 PAN + 0.005 Pyridoxol + 0.005 Nicotinamide + 0.005 ABEE + 0.005 Riboflavin + 0.005 Thiamin + 0.005 Co2+ + 0.005 Mg + 0.005 Fe2+ + 0.005 Acetyl-CoA + 0.0005 CoA + 0.0005 FAD + 0.005 NAD + 0.005 NADH + 0.005 NADP + 0.005 NADPH + 0.005 ATP + 0.005 ADP + 0.5 Phosphate + 0.005 PPi + 0.005 GTP + 0.005 GDP → Cofactor Pool  (cytosol)

31. biotin synthase (ala-L producing) (rxn10089_c)
   L-Cysteine + Dethiobiotin → L-Alanine + 2 H+ + BIOT  (cytosol)

32. rxn11118 (rxn11118_c)
   2 L-Cysteine → 2 H+ + L-Cystine  (cytosol)

33. rxn41785_c, EC 1.17.1.11
   NAD + 2 Formate + 2 Oxidized-ferredoxins ⇌ NADH + 2 CO2 + H+ + 2 Reduced-ferredoxins  (cytosol)

34. RXN-1161 (rxn30778_c)
   Nitrite + 6 Reduced-ferredoxins ⇌ NH3 + 6 Oxidized-ferredoxins  (cytosol)

35. 1.3.1.10-RXN (rxn37889_c), EC 1.3.1.104, 1.3.1.39
   Acyl-[acyl-carrier protein] + NADP ⇌ trans-2,3-Dehydroacyl-[acyl-carrier protein] + NADPH + H+  (cytosol)
   Genes: ccq:N149_1361

36. acyl-ACP:sn-glycerol-3-phosphate 1-O-acyltransferase (rxn14401_c), EC 2.3.1.15
   Glycerol-3-phosphate + Acyl-[acyl-carrier protein] ⇌ ACP + 1-Acyl-sn-glycerol 3-phosphate  (cytosol)
   Genes: ccc:G157_06990 or ccc:G157_06850

37. acyl-ACP:1-acyl-sn-glycerol-3-phosphate 2-O-acyltransferase (rxn14402_c), EC 2.3.1.51
   1-Acyl-sn-glycerol 3-phosphate + Acyl-[acyl-carrier protein] ⇌ 1,2-diacyl-sn-glycerol 3-phosphate + ACP  (cytosol)
   Genes: ccc:G157_06070

38. Phosphatidic acid synthase (Ecoli) (rxn10109_c)
   0.1 Tetradecenoyl-ACP + Glycerol-3-phosphate + 0.04 Myristoyl-ACP + Octadecenoyl-ACP + 0.14 Hexadecenoyl-ACP + 0.72 Palmitoyl-ACP ⇌ 1,2-diacyl-sn-glycerol 3-phosphate + 2 ACP  (cytosol)

39. glycoprotein-phosphatidylinositol phosphatidohydrolase (rxn07123_c), EC 3.1.4.50
   H2O ⇌ 1,2-diacyl-sn-glycerol 3-phosphate  (cytosol)

40. glycerol-3-phosphate acyltransferase (C14:0) (rxn08547_c), EC 2.3.1.15
   Glycerol-3-phosphate + Myristoyl-ACP ⇌ 1-tetradecanoyl-sn-glycerol 3-phosphate + ACP  (cytosol)

41. fatty-acyl-ACP synthase (n-C16:1ACP), mitochondrial (rxn09430_c)
   3 NADPH + O2 + 2 H+ + Myristoyl-ACP + Malonyl-acyl-carrierprotein- ⇌ Hexadecenoyl-ACP + 3 H2O + 3 NADP + CO2 + ACP  (cytosol)

42. rxn11310 (rxn11310_c)
   15 NADPH + 15 H+ + 8 Malonyl-acyl-carrierprotein- + Acyl-[acyl-carrier protein] ⇌ Octadecenoyl-ACP + 8 H2O + 15 NADP + 8 CO2 + 8 ACP  (cytosol)

43. fatty-acyl-ACP synthase (n-C16:0ACP), mitochondrial (rxn09432_c)
   2 NADPH + H+ + Myristoyl-ACP + Malonyl-acyl-carrierprotein- ⇌ Palmitoyl-ACP + H2O + 2 NADP + CO2 + ACP  (cytosol)

44. rxn45209_c
   ocdca + ATP + ACP ⇌ PPi + AMP  (cytosol)

45. fatty-acyl-ACP synthase (n-C14:1ACP), mitochondrial (rxn09434_c)
   3 NADPH + O2 + 2 H+ + Dodecanoyl-ACP + Malonyl-acyl-carrierprotein- ⇌ 3 H2O + 3 NADP + CO2 + ACP + Tetradecenoyl-ACP  (cytosol)

46. 1-tetradecanoyl-sn-glycerol 3-phosphate O-acyltransferase (n-C14:0) (rxn08084_c), EC 2.3.1.51
   1-tetradecanoyl-sn-glycerol 3-phosphate + H+ + Myristoyl-ACP ⇌ 1,2-ditetradecanoyl-sn-glycerol 3-phosphate + ACP  (cytosol)

47. diacylglycerol kinase (n-C14:0) (rxn08295_c), EC 2.7.1.107
   ATP + 1,2-Diacyl-sn-glycerol ditetradecanoyl ⇌ 1,2-ditetradecanoyl-sn-glycerol 3-phosphate + ADP  (cytosol)

48. Phospholipase A2 (phosphatidate, n-C14:0) (periplasm) (rxn09145_c), EC 3.1.1.4
   H2O + 1,2-ditetradecanoyl-sn-glycerol 3-phosphate ⇌ 2 H+ + Myristic acid + 1-tetradecanoyl-sn-glycerol 3-phosphate  (cytosol)

49. CDP-Diacylglycerol pyrophostatase (n-C14:0) (rxn08200_c), EC 3.6.1.26
   CDP-1,2-ditetradecanoylglycerol + H2O ⇌ CMP + H+ + 1,2-ditetradecanoyl-sn-glycerol 3-phosphate  (cytosol)

50. 3-octaprenyl-4-hydroxybenzoate carboxy-lyase (rxn31691_c), EC 4.1.1.-
   2-Octaprenylphenol + CO2 → 3-Octaprenyl-4-hydroxybenzoate + ADP  (cytosol)
   Genes: ccq:N149_0535 or ccc:G157_05080

51. Aconitate Hydratase, Glyoxysome (rxn35518_c), EC 4.2.1.3
   Citrate ⇌ Isocitrate  (cytosol)
   Genes: ccq:N149_0775

52. 3'-Phosphoadenylylsulfate:chondroitin 4'-sulfotransferase (rxn06114_c), EC 2.8.2.5
   Chondroitin + 3-phosphoadenylylsulfate ⇌ Chondroitin 4-sulfate + Adenosine 3-5-bisphosphate + H+  (cytosol)
   Genes: apac:S7S_18010

53. 3'(2'),5'-BISPHOSPHATE-NUCLEOTIDASE-RXN (rxn32810_c), EC 3.1.3.7
   H2O + Adenosine 3-5-bisphosphate → Phosphate + AMP  (cytosol)
   Genes: ccq:N149_1633 or kst:KSMBR1_2007 or bcp:BLBCPU_438 or dal:Dalk_2742 or ccy:YSS_07690

54. Pled (rxn26310_c), EC 2.7.7.65
   2 GTP ⇌ cdiGMP + 2 PPi + 2 H+  (cytosol)
   Genes: paco:AACT_2886 or had:CDV25_03565 or jlv:G3257_10630 or slac:SKTS_23530 or caby:Cabys_1654 or tjr:TherJR_1765 or cni:Calni_2046 or dti:Desti_0042 or tfr:BR63_17360 or dpr:Despr_2358 or lsd:EMK97_18055 or gtl:EP073_05690 or drm:Dred_1554

55. Phosphodiesterase (Misleading) (rxn26073_c), EC 3.1.4.52
   H2O + cdiGMP ⇌ 5'-Phosphoguanylyl(3'->5')guanosine + H+  (cytosol)
   Genes: psm:PSM_A1198 or amal:I607_15875 or saly:E8E00_16100 or amac:MASE_09290

56. Methanol Hydrogen Peroxide Oxidoreductase (rxn31397_c), EC 1.11.1.21, 1.11.1.6, 1.11.1.7
   Methanol + H2O2 → 2 H2O + Formaldehyde  (cytosol)
   Genes: ccoi:YSU_01960 or ccq:N149_1504

57. [enzyme]-S-sulfanylcysteine:tRNA-uridine sulfurtransferase(ATP-hydrolysing) (rxn14132_c), EC 2.8.1.4
   tRNA uridine + C15812 + ATP ⇌ C15811 + tRNA containing s2U + PPi + AMP  (cytosol)
   Genes: ccq:N149_0121 or fph:Fphi_1863 or ccf:YSQ_00280

58. Atp:L-Selenomethione S-Adenosyltransferase (rxn03264_c), EC 2.5.1.6
   Selenomethionine + H2O + ATP ⇌ Se-Adenosylselenomethionine + Phosphate + PPi + H+  (cytosol)
   Genes: ccc:G157_03440

59. tRNA-guanine:queuine tRNA-ribosyltransferase (rxn06485_c), EC 2.4.2.29
   Base Q + tRNA guanine ⇌ tRNA queuine + Guanine  (cytosol)
   Genes: ccq:N149_0943 or psf:PSE_3210

60. 3-Methyl-2-Oxobutanoate:Lipoamide Oxidoreductase(Decarboxylating And Acceptor-2-Methylpropanoylating) (rxn30541_c), EC 1.2.4.4
   H+ + 3-Methyl-2-oxobutanoate + Lipoamide → S-(2-Methylpropionyl)-dihydrolipoamide + CO2  (cytosol)
   Genes: sta:STHERM_c19760

61. 2-oxoisovalerate dehydrogenase, putative / 3-methyl-2-oxobutanoate dehydrogenase, putative / branched-chain alpha-keto acid dehydrogenase E1 alpha subunit, putative (rxn31250_c), EC 1.2.4.4
   2-Oxo-3-methylvalerate + H+ + Lipoamide ⇌ S-(2-Methylbutanoyl)-dihydrolipoamide + CO2  (cytosol)
   Genes: sta:STHERM_c19760

62. 4-Methyl-2-Oxopentanoate:[Dihydrolipoyllysine-Residue (2-Methylpropanoyl)Transferase] Lipoyllysine 2-Oxidoreductase (Decarboxylating, Acceptor-2-Methylpropanoylating) (rxn06031_c), EC 1.2.4.4
   4MOP + Lipoamide ⇌ S-(3-Methylbutanoyl)-dihydrolipoamide-E + CO2  (cytosol)
   Genes: sta:STHERM_c19760

63. L-lysine:[tRNA(Ile2)]-cytidine34 ligase (AMP-forming) (rxn16439_c), EC 6.3.4.19
   [tRNA(Ile2)]-cytidine34 + L-Lysine + ATP ⇌ [tRNA(Ile2)]-lysidine34 + H2O + PPi + AMP  (cytosol)
   Genes: emt:CPZ25_009155 or ccy:YSS_07765

64. (Deoxyribonucleotide)n:5'-phospho-(deoxyribonucleotide)m ligase (AMP-forming) (rxn15042_c), EC 6.5.1.1
   DNA 5'-phosphate + ATP ⇌ DNA + PPi + AMP  (cytosol)
   Genes: ppsy:AOC04_12150 or ccq:N149_1623

65. (Deoxyribonucleotide)n:5'-phospho-(deoxyribonucleotide)m ligase (AMP-forming, NMN-forming) (rxn15043_c), EC 6.5.1.2
   NAD + DNA 5'-phosphate ⇌ AMP + Nicotinamide ribonucleotide + DNA  (cytosol)
   Genes: rum:CK1_05510 or ccc:G157_02480 or ccq:N149_1623

66. UDP-glucose:ditrans,octacis-undecaprenyl-phosphate glucose phosphotransferase (rxn16485_c), EC 2.7.8.31
   (2Z,6Z,10Z,14Z,18Z,22Z,26Z,30Z,34E,38E)-3,7,11,15,19,23,27,31,35,39,43-undecamethyltetratetraconta-2,6,10,14,18,22,26,30,34,38,42-undecaen-1-yl phosphate + UDP-glucose ⇌ alpha-D-Glucopyranosyl-diphospho-ditrans,octacis-undecaprenol + UMP  (cytosol)
   Genes: bic:LMTR13_09660

67. Monocarboxylic acid amide amidohydrolase (rxn06522_c), EC 3.5.1.4
   Monocarboxylic acid amide + H2O ⇌ NH3 + Carboxylic acid  (cytosol)
   Genes: vei:Veis_0353 or lagg:B0E33_10030

68. L-1-Pyrroline-3-hydroxy-5-carboxylate:NAD+ oxidoreductase (rxn31682_c), EC 1.5.1.12
   3-Hydroxy-L-1-pyrroline-5-carboxylate + 2 H2O + NAD → NADH + ADP + (2S,4R)-2-amino-4-hydroxypentanedioate  (cytosol)
   Genes: ccc:G157_01370

69. L-1-Pyrroline-3-hydroxy-5-carboxylate:NADP+ oxidoreductase (rxn31683_c), EC 1.5.1.12
   2 H2O + NADP + 3-Hydroxy-L-1-pyrroline-5-carboxylate → NADPH + ADP + (2S,4R)-2-amino-4-hydroxypentanedioate  (cytosol)
   Genes: ccc:G157_01370

70. dTDPglucose 4-epimerase (rxn32605_c), EC 5.1.3.2
   dTDPglucose ⇌ dTDP-galactose  (cytosol)
   Genes: ccoo:ATE51_00718 or ccoi:YSU_03350

71. ATP:N-acetyl-D-glucosamine 1-phosphotransferase (rxn15882_c), EC 2.7.1.162
   ATP + N-Acetyl-beta-D-glucosamine ⇌ 2-acetamido-2-deoxy-1-O-phosphonato-alpha-D-glucopyranose + ADP + H+  (cytosol)
   Genes: pleo:OHA_1_02959

72. CTP: 2-C-Methyl-D-erythritol 4-phosphate cytidylyltransferase (rxn31708_c), EC 2.7.7.60
   PPi + 4--cytidine5-diphospho-2-C-methyl-D-erythritol → 2-C-methyl-D-erythritol4-phosphate + ADP + CTP  (cytosol)
   Genes: ccq:N149_0153

73. CTP,CTP,ATP:tRNA cytidylyl,cytidylyl,adenylyltransferase (rxn16219_c), EC 2.7.7.72
   tRNA precursor + ATP + 2 CTP ⇌ tRNA with a 3' CCA end + 3 PPi  (cytosol)
   Genes: ccc:G157_04955

74. ATP:tRNA adenylyltransferase (rxn16223_c), EC 2.7.7.72
   tRNA with a 3' CC + ATP ⇌ PPi + H+ + tRNA with a 3' CCA end  (cytosol)
   Genes: ccc:G157_04955

75. CTP:tRNA cytidylyltransferase (rxn16220_c), EC 2.7.7.72
   CTP + tRNA precursor ⇌ tRNA with a 3' cytidine + PPi  (cytosol)
   Genes: ccc:G157_04955

76. CTP:tRNA cytidylyltransferase (rxn16221_c), EC 2.7.7.72
   CTP + tRNA with a 3' cytidine ⇌ tRNA with a 3' CC + PPi + H+  (cytosol)
   Genes: ccc:G157_04955

77. RNA transcription (rna_rxn)
   0.5 CTP + 0.5 UTP + 2 ATP + 0.5 GTP + H2O → RNA transcription + 2 ADP + 2 Phosphate + PPi  (cytosol)

78. (S)-2-Acetolactate pyruvate-lyase (carboxylating) (rxn34626_c), EC 2.2.1.6
   2-Hydroxyethyl-ThPP + Pyruvate ⇌ TPP + (2S)-2-hydroxy-2-methyl-3-oxobutanoate  (cytosol)
   Genes: ccc:G157_02425 or ccc:G157_02420

79. (S)-2-Aceto-2-hydroxybutanoate pyruvate-lyase (carboxylating) (rxn31792_c), EC 2.2.1.6
   2-Oxobutyrate + 2-Hydroxyethyl-ThPP ⇌ TPP + 2-Aceto-2-hydroxybutanoate  (cytosol)
   Genes: ccc:G157_02425 or ccc:G157_02420

80. 2-Acetolactate pyruvate-lyase (carboxylating) (rxn33391_c), EC 2.2.1.6
   Pyruvate + 2-Hydroxyethyl-ThPP ⇌ TPP + ALCTT  (cytosol)
   Genes: ccc:G157_02425 or ccc:G157_02420

81. R08589_c (rxn31546_c)
   14 1,4-Dihydroxy-6-naphthoate + 25 H+ → 12 Cyclic de-hypoxanthine futalosine  (cytosol)
   Genes: ccc:G157_08245

82. Malate Oxidase (rxn20161_c), EC 1.1.3.3
   O2 + L-Malate → H2O2 + Oxaloacetate  (cytosol)
   Genes: ccc:G157_06675

83. R05659 (rxn15544_c)
   2-Inosose → D-2,3-Diketo 4-deoxy-epi-inositol + H2O  (cytosol)
   Genes: vne:CFK40_03845

84. R05511_c (rxn31706_c), EC 3.1.1.45
   cis-2-Chlorodienelactone + H2O → 2-Chloromaleylacetate + ADP  (cytosol)
   Genes: xba:C7S18_18470

85. 4-(phosphonooxy)threonine:NAD oxidoreductase (rxn11663_c), EC 1.1.1.262
   NAD + 4-(Phosphonooxy)-threonine → NADH + CO2 + 3-Amino-2-oxopropyl phosphate  (cytosol)
   Genes: ccc:G157_02660 or rhj:HZY79_12550

86. NADH:(quinone-acceptor) oxidoreductase (rxn06429_c), EC 1.6.5.2
   Vitamin K + NADH + H+ ⇌ Reduced Vitamin K + NAD  (cytosol)
   Genes: asip:AQUSIP_23710 or bcz:BCE33L3128

87. Plastoquinol:oxidized-plastocyanin oxidoreductase (rxn12059_c), EC 1.10.9.1
   Plastoquinol-9 + 2 Oxidized plastocyanin ⇌ Plastoquinone A + 2 Reduced plastocyanin + 2 H+  (cytosol)
   Genes: gbm:Gbem_1088

88. Plastoquinol:oxidized-plastocyanin oxidoreductase (rxn11995_c), EC 1.10.9.1
   Plastoquinol-1 + 2 Oxidized plastocyanin ⇌ Plastoquinone-1 + 2 H+ + 2 Reduced plastocyanin  (cytosol)
   Genes: gbm:Gbem_1088

89. Acylphosphatase (rxn34191_c), EC 3.6.1.7
   H2O + 1,3-Bisphospho-D-glycerate → Phosphate + H+ + 3-Phosphoglycerate  (cytosol)
   Genes: laca:LAC1533_1324

90. L-serine:tRNASec ligase (AMP-forming) (rxn31730_c), EC 6.1.1.11
   tRNA(Sec) + ATP + L-Serine ⇌ 2 ADP + PPi + AMP + L-Seryl-tRNA(Sec)  (cytosol)
   Genes: ccc:G157_06695

91. Histidinol dehydrogenase (rxn28381_c), EC 1.1.1.23
   H2O + 2 NAD + L-Histidinol ⇌ 2 NADH + 3 H+ + L-Histidine  (cytosol)
   Genes: ccf:YSQ_00875

92. Udp-N-Acetyl-D-Galactosamine:D-Glucuronyl-N-Acetyl-1,3-Beta-D-Galactosaminylproteoglycan Beta-1,4-N-Acetylgalactosaminyltransferase (rxn06741_c), EC 2.4.1.175
   D-Glucuronyl-N-acetyl-1,3-beta-D-galactosaminylproteoglycan + UDP-N-acetyl-D-galactosamine ⇌ N-Acetyl-beta-D-galactosaminyl-1,4-beta-D-glucuronyl-N-acetyl-1,3- beta-D-galactosaminylproteoglycan + UDP  (cytosol)
   Genes: pul:NT08PM_0488

93. Alpha-D-Glucuronate:N-Acetyl-Beta-D-Galactosaminyl-(1->4)-Beta-D-Glucuronosyl-Proteoglycan 3-Beta-Glucuronosyltransferase (rxn07241_c), EC 2.4.1.226
   N-Acetyl-beta-D-galactosaminyl-(1->4)-beta-D- glucuronosylproteoglycan + UDPglucuronate ⇌ beta-D-Glucuronosyl-(1->3)-N-acetyl-beta-D-galactosaminyl-(1->4)- beta-D-glucuronosylproteoglycan + UDP  (cytosol)
   Genes: pul:NT08PM_0488

94. Cellulose Synthase (Udp-Forming) (rxn31840_c), EC 2.4.1.12
   UDP-glucose ⇌ UDP + Cellulose  (cytosol)
   Genes: vbo:CKY39_14645

95. R06200 (rxn15597_c), EC 3.2.1.4, 3.2.1.91
   2 Cellulose + H2O ⇌ CELB  (cytosol)
   Genes: mich:FJK98_21535

96. Phosphatidylglycerol synthase (n-C14:0) (rxn09109_c), EC 2.7.8.5
   CDP-1,2-ditetradecanoylglycerol + Glycerol-3-phosphate ⇌ Phosphatidylglycerophosphate ditetradecanoyl + CMP  (cytosol)

97. Lipid composition (lipid_rxn)
   0.005 Phosphatidylglycerophosphate dihexadecanoyl + 0.005 Phosphatidylglycerol dioctadecanoyl + 0.005 Diglucosyl-1,2 dipalmitoylglycerol + 0.005 Monoglucosyl-1,2 dipalmitoylglycerol + 0.005 Phosphatidylglycerophosphate ditetradecanoyl + 0.005 Diglucosyl-1,2 dimyristoylglycerol + 0.005 Monoglucosyl-1,2 dimyristoylglycerol → Lipid  (cytosol)

98. myristoyl-UDP-glucosyltransferase (monoglucosyl) (rxn10281_c)
   1,2-Diacyl-sn-glycerol ditetradecanoyl + UDP-glucose ⇌ UDP + Monoglucosyl-1,2 dimyristoylglycerol  (cytosol)

99. myristoyl-UDP-glucosyltransferase (diglucosyl) (rxn10272_c)
   Monoglucosyl-1,2 dimyristoylglycerol + UDP-glucose ⇌ Diglucosyl-1,2 dimyristoylglycerol + UDP  (cytosol)

100. acyl-CoA:malonyl-CoA C-acyltransferase (decarboxylating, oxoacyl- (rxn05017_c), EC 2.3.1.161
   Dihydromonacolin L → 11 NADPH + S-Adenosyl-L-methionine + Acetyl-CoA + 10 H+ + 8 Malonyl-CoA  (cytosol)

101. Acetyl-Coa Carboxylase (Biotin-Dependent) (rxn34705_c), EC 6.4.1.2
   Carboxybiotin-carboxyl-carrier protein + Acetyl-CoA ⇌ Holo-[carboxylase] + Malonyl-CoA  (cytosol)
   Genes: ccc:G157_06445 or ccc:G157_08050

102. biotin carboxylase (rxn34708_c), EC 6.3.4.14
   ATP + H2CO3 + Holo-[carboxylase] ⇌ ADP + Phosphate + H+ + Carboxybiotin-carboxyl-carrier protein  (cytosol)
   Genes: ccc:G157_02370

103. Fatty acid oxidation (tetradecanoate) (rxn10105_c)
   6 NADH + PPi + AMP + 7 Acetyl-CoA + 7 H+ + 6 FADH2 → Myristic acid + 6 H2O + ATP + 6 NAD + 7 CoA + 6 FAD  (cytosol)

104. Pyridoxal 5'-Phosphate Synthase (Glutamine Hydrolyzing) (rxn23024_c), EC 4.3.3.6
   NH3 + ribose-5-phosphate + Glyceraldehyde3-phosphate → 4 H2O + Phosphate + Pyridoxal phosphate + H+  (cytosol)

105. CDP diacylglycerol inositon 3-phosphatidyltransferase (rxn10737_c)
   CDP-1,2-dihexadecanoylglycerol + L-Inositol ⇌ CMP + H+ + 1-Phosphatidyl-myo-inositol  (cytosol)

106. phospholipase C (rxn10633_c)
   H2O + 1-Phosphatidyl-myo-inositol ⇌ H+ + Inositol 1-phosphate + 1,2-Diacyl-sn-glycerol dihexadecanoyl  (cytosol)

107. palmitoyl-UDP-glucosyltransferase (monoglucosyl) (rxn10280_c)
   1,2-Diacyl-sn-glycerol dihexadecanoyl + UDP-glucose ⇌ UDP + Monoglucosyl-1,2 dipalmitoylglycerol  (cytosol)

108. palmitoyl-UDP-glucosyltransferase (diglucosyl) (rxn10271_c)
   UDP-glucose + Monoglucosyl-1,2 dipalmitoylglycerol ⇌ UDP + Diglucosyl-1,2 dipalmitoylglycerol  (cytosol)

109. Dihydroxy-acid dehydratase, mitochondrial (rxn13007_c)
   3-Methyl-2-oxobutanoate → 2-Oxo-3-hydroxyisovalerate  (cytosol)

110. RXN-13191 (rxn34014_c), EC 1.14.13.81
   3 NADPH + 3 O2 + 2 H+ + Mg-Protoporphyrin IX 13-monomethyl ester ⇌ 5 H2O + 3 NADP + Divinylprotochlorophyllide  (cytosol)

111. Phosphatidylglycerol synthase (n-C16:0) (rxn09111_c), EC 2.7.8.5
   Glycerol-3-phosphate + CDP-1,2-dihexadecanoylglycerol ⇌ CMP + Phosphatidylglycerophosphate dihexadecanoyl  (cytosol)

112. DNA replication (dna_rxn)
   dATP + 0.5 dCTP + TTP + 0.5 dGTP + 4 ATP + H2O → DNA replication + 4 ADP + 4 Phosphate + PPi  (cytosol)

113. Phospholipase A1 (phosphatidylglycerol, n-C18:0) (periplasm) (rxn09142_c), EC 3.1.1.32
   H2O + Phosphatidylglycerol dioctadecanoyl ⇌ 2-Acyl-sn-glycero-3-phosphoglycerol octadecanoyl + H+ + ocdca  (cytosol)

114. Lysophospholipase L2 (2-acylglycerophosphoglycerol, n-C18:0) (rxn08850_c), EC 3.1.1.5
   H2O + 2-Acyl-sn-glycero-3-phosphoglycerol octadecanoyl ⇌ H+ + ocdca + Glycerophosphoglycerol  (cytosol)

115. JM_Cre_737 (rxn34160_c)
   ⇌ ATP + ADP  (cytosol)

116. rxn06477 (rxn06477_c)
   Cycloartenol ⇌ Zymosterol  (cytosol)

117. rxn03190 (rxn03190_c), EC 1.1.1.170, 1.1.1.270, 1.14.13.72
   Zymosterol + 2 CO2 → 6 NADPH + 6 O2 + 6 H+  (cytosol)

118. protoporphyrinogen oxidase (anaerobic) (rxn09180_c), EC 1.3.3.4
   3 Fumarate + ProtoporphyrinogenIX ⇌ 3 Succinate + Protoporphyrin  (cytosol)

119. Ferrochelatase, mitochondrial (rxn12990_c)
   Protoporphyrin ⇌ Heme  (cytosol)

120. Glutamyl-tRNA Reductase (rxn34011_c), EC 1.2.1.70, 6.1.1.17
   8 ATP + 8 NADPH + 8 L-Glutamate → 8 NADP + 8 PPi + 8 AMP + 8 L-Glutamate1-semialdehyde  (cytosol)

121. Cytochrome C Oxidase (rxn33884_c), EC 1.7.2.1, 1.9.3.1
   O2 + 4 H+ + 4 Cytochrome c2+ ⇌ 2 H2O + 4 Cytochrome c3+  (cytosol)
   Genes: shew:CKQ84_06780 or hhy:Halhy_4875

122. Nitrite:(acceptor) oxidoreductase (rxn14173_c), EC 1.7.99.4
   H2O + Nitrite + 2 Cytochrome c3+ ⇌ Nitrate + 3 H+ + 2 Cytochrome c2+  (cytosol)
   Genes: ccc:G157_05015

123. AMP,sulfite:(acceptor) oxidoreductase (rxn13994_c), EC 1.8.99.2
   AMP + 2 Cytochrome c3+ + Selenite ⇌ 2 Cytochrome c2+ + Adenylylselenate  (cytosol)
   Genes: amt:Amet_3494

124. ATP:adenylylsulfate 3'-phosphotransferase (rxn03372_c), EC 2.7.1.25
   ATP + Adenylylselenate ⇌ 3'-Phosphoadenylylselenate + ADP + H+  (cytosol)
   Genes: cad:Curi_c25190 or ahu:A6A40_03165 or bju:BJ6T_83700 or ccoo:ATE51_00702 or brk:CWS35_01960 or taz:TREAZ_1731 or pmob:HG718_01310

Genes: mvc:MSVAZ_0027, twi:Thewi_0272, tex:Teth514_0212, wsu:WS0043, taa:NMY3_00408, cjp:A911_02615, ccq:N149_0524, ccc:G157_05975, ccq:N149_0525, ccq:N149_1361, hals:D7D81_12815, cth:Cthe_0605, ccq:N149_0563, shew:CKQ84_06780, hhy:Halhy_4875, ccc:G157_06990, ccc:G157_06850, ccq:N149_0535, ccc:G157_05080, ccq:N149_0775, mich:FJK98_21535, dte:Dester_0727, ccc:G157_02990, pmeg:FNZ07_33480, ccc:G157_04545, ten:LPB136_04275, hpyi:K750_01195, csr:Cspa_c58370, apac:S7S_18010, cad:Curi_c25190, ahu:A6A40_03165, bju:BJ6T_83700, ccoo:ATE51_00702, brk:CWS35_01960, taz:TREAZ_1731, pmob:HG718_01310, ccc:G157_05015, paco:AACT_2886, had:CDV25_03565, jlv:G3257_10630, slac:SKTS_23530, caby:Cabys_1654, tjr:TherJR_1765, cni:Calni_2046, dti:Desti_0042, tfr:BR63_17360, dpr:Despr_2358, lsd:EMK97_18055, gtl:EP073_05690, drm:Dred_1554, stq:Spith_1681, psm:PSM_A1198, amal:I607_15875, saly:E8E00_16100, amac:MASE_09290, ccoi:YSU_01960, ccq:N149_1504, ccq:N149_0121, fph:Fphi_1863, ccf:YSQ_00280, ccq:N149_1633, kst:KSMBR1_2007, bcp:BLBCPU_438, dal:Dalk_2742, ccy:YSS_07690, ccq:N149_0667, ccc:G157_03440, haa:A5892_07370, stv:V470_03725, mok:Metok_0858, ccoi:YSU_01615, dsf:UWK_00711, fnu:FN0907, ccq:N149_0943, psf:PSE_3210, sta:STHERM_c19760, emt:CPZ25_009155, ccy:YSS_07765, ccc:G157_06070, ppsy:AOC04_12150, ccq:N149_1623, rum:CK1_05510, ccc:G157_02480, hala:Hrd1104_02775, mfo:Metfor_0144, atm:ANT_22050, ccc:G157_06445, ccc:G157_08050, bic:LMTR13_09660, ccc:G157_04955, mdr:MDOR_23490, noh:G5V57_16060, vei:Veis_0353, lagg:B0E33_10030, ccq:N149_0564, ccc:G157_02370, ccc:G157_03375, ccc:G157_01370, ccoo:ATE51_00718, ccoi:YSU_03350, pleo:OHA_1_02959, ccq:N149_0153, ccc:G157_02425, ccc:G157_02420, ccc:G157_08245, ccc:G157_06675, vne:CFK40_03845, xba:C7S18_18470, ccc:G157_02660, rhj:HZY79_12550, ccof:VC76_08605, ccq:N149_0886, asip:AQUSIP_23710, bcz:BCE33L3128, gbm:Gbem_1088, laca:LAC1533_1324, ccc:G157_06695, ccf:YSQ_00875, pul:NT08PM_0488, amt:Amet_3494, vbo:CKY39_14645